Path2Models BMID000000140379: Polycyclic aromatic hydrocarbon degradation
Organism: Bacillus subtilis (strain BSn5)
1 reaction.
The model assigns no subsystems; reactions are grouped by the KEGG pathway of their KEGG reaction, so a group may be only a fragment of its pathway. Arrows are two-way because the pipeline did not curate directions.

1. Protocatechuate:oxygen 3,4-oxidoreductase (decyclizing) (MNXR4119_i), EC 1.13.11.3
   2 H(+) + 3-carboxy-cis,cis-muconate(3-) ⇌ 3,4-dihydroxybenzoate + dioxygen  (intracellular)